S47_minglc_871_04-11-2021 (andreas-wagner-uzh/community-assembly-2022), a genome-scale metabolic model of an organism or community that the file does not name: subsystems with one or two reactions
The model file names no subsystems; reactions are grouped by the subsystem or pathway that their identifiers have in BiGG, VMH, KEGG or MetaCyc, so a group may be only a fragment of its pathway.

Fluorobenzoate degradation
- H2O + 4-Chlorobenzoyl-CoA => H+ + cl + 4-Hydroxybenzoyl-CoA in the cytosol. 4-Chlorobenzoyl CoA chlorohydrolase, no gene assigned.

superpathway of ergosterol biosynthesis I
- NADPH + H+ + 2 Farnesyldiphosphate <=> NADP + 2 PPi + Supraene in the cytosol. Squalene synthase, no gene assigned.

Toluene degradation
- NAD + Phenylcarbinol <=> NADH + H+ + Benzaldehyde in the cytosol. Benzyl alcohol:NAD+ oxidoreductase, no gene assigned.

Primary bile acid biosynthesis
- PPi + AMP + Chenodeoxycholoyl-CoA <=> ATP + CoA + Chenodeoxycholate in the cytosol. Chenodeoxycholate:CoA ligase (AMP-forming), no gene assigned.
- CoA + Chenodeoxycholate <=> H2O + Chenodeoxycholoyl-CoA in the cytosol. chenodeoxycholoyl-CoA hydrolase, no gene assigned.

glycine betaine biosynthesis IV (from glycine)
- S-Adenosyl-L-methionine + sarcs <=> S-Adenosyl-homocysteine + Dimethylglycine in the cytosol. S-adenosyl-L-methionine:sarcosine N-methyltransferase, no gene assigned.

Tropane, piperidine and pyridine alkaloid biosynthesis
- H2O + delta1-Piperideine-6-L-carboxylate <=> Allysine in the cytosol. 2-Aminoadipate 6-semialdehyde, no gene assigned.
- Benzoyl-CoA + Methyl ecgonine <=> CoA + Cocaine in the cytosol. R08430, no gene assigned.

Valine, leucine and isoleucine degradation
- H2O + NAD + L-Leucine <=> NADH + NH3 + H+ + 4mop in the cytosol. L-leucine:NAD+ oxidoreductase(deaminating), no gene assigned.
- H2O + O2 + L-Isoleucine <=> NH3 + H2O2 + 3mop in the cytosol. L-Isoleucine:oxygen oxidoreductase (deaminating), no gene assigned.

Butirosin and neomycin biosynthesis
- NADP + fmnh2 <=> NADPH + fmn + H+ in the cytosol. FMNH2:NADP+ oxidoreductase, no gene assigned.

Lysine biosynthesis
- NADH + 2-Oxoglutarate + L-Lysine + H+ => H2O + NAD + Saccharopine in the cytosol. N6-(L-1,3-Dicarboxypropyl)-L-lysine:NAD+ oxidoreductase, no gene assigned.
- H2O + Acetyl-CoA + 2-Oxoglutarate => CoA + Homocitrate in the cytosol. 2-Hydroxybutane-1,2,4-tricarboxylate 2-oxoglutarate-lyase, no gene assigned.

Carbon fixation pathways in prokaryotes
- NADP + Propionyl-CoA <=> NADPH + H+ + Acrylyl-CoA in the cytosol. rxn00668, no gene assigned.
- fum + fadh2 => FAD + Succinate in the cytosol. Succinate:(acceptor) oxidoreductase, no gene assigned.

glycolysis V (Pyrococcus)
- ADP + D-Glucose <=> AMP + D-glucose-6-phosphate in the cytosol. ADP:D-glucose 6-phosphotransferase, no gene assigned.

Riboflavin metabolism
- H2O + 25drapp => NH3 + 5apru in the cytosol. 2,5-Diamino-6-hydroxy-4-(5-phosphoribosylamino)-pyrimidine, no gene assigned.
- 4r5au + db4p => 2 H2O + Phosphate + dmlz in the cytosol. 6,7-Dimethyl-8-(1-D-ribityl)lumazine:6,7-dimethyl-8-(1-D-ribityl), no gene assigned.

beta-pyrazole-1-ylalanine biosynthesis
- Pyrazole + O-Acetyl-L-serine <=> Acetate + beta-Pyrazol-1-ylalanine in the cytosol. O3-acetyl-L-serine:pyrazole 1-(2-amino-2-carboxyethyl)transferase, no gene assigned.

Biosynthesis of 12-, 14- and 16-membered macrolides
- 6 NADPH + 6 H+ + Propionyl-CoA + 6 Methylmalonyl-CoA => H2O + 6 NADP + 7 CoA + 6 CO2 + 6-Deoxyerythronolide B in the cytosol. propanoyl-CoA:methylmalonyl-CoA malonyltransferase (cyclizing), no gene assigned.

rosmarinic acid biosynthesis I
- NAD + (R)-3-(4-Hydroxyphenyl)lactate <=> NADH + H+ + p-hydroxyphenylpyruvate in the cytosol. (R)-3-(4-hydroxyphenyl)lactate:NAD+ 2-oxidoreductase, no gene assigned.

Starch and sucrose metabolism
- H2O + CELB => 2 D-Glucose in the cytosol. 1,4-beta-D-Glucan glucohydrolase, no gene assigned.
- Phosphate + sucr <=> fru + Glucose-1-phosphate in the cytosol. Sucrose:orthophosphate alpha-D-glucosyltransferase, no gene assigned.

Biotin metabolism
- ATP + btn => PPi + Biotinyl-5-AMP in the cytosol. Biotin:CoA ligase (AMP-forming), no gene assigned.

Fatty acid elongation
- NADPH + H+ + hx2coa => NADP + hxcoa in the cytosol. trans-Hex-2-enoyl-CoA reductase, no gene assigned.

Glycerolipid metabolism
- NADPH + H+ + glyald => NADP + glyc in the cytosol. Glycerol:NADP+ oxidoreductase, no gene assigned.

Spodoptera littoralis pheromone biosynthesis
- NADH + O2 + H+ + tdcoa <=> 2 H2O + NAD + (11E)-Tetradecenoyl-CoA in the cytosol. n-tetradecanoyl-CoA, NADPH2:O2 oxidoreductase [11-(E) desaturating], no gene assigned.
- NADPH + O2 + H+ + tdcoa <=> 2 H2O + NADP + (11E)-Tetradecenoyl-CoA in the cytosol. n-tetradecanoyl-CoA,NADPH:O2 oxidoreductase [11-(E) desaturating], no gene assigned.

Citrate cycle (TCA cycle)
- CoA + Succinate + ITP <=> Phosphate + Succinyl-CoA + IDP in the cytosol. Succinate:CoA ligase (GDP-forming), no gene assigned.

tetrahydropteridine recycling
- NADP + thptdn <=> NADPH + H+ + dhptdn in the cytosol. 5,6,7,8-tetrahydropteridine:NADPH+ oxidoreductase, no gene assigned.

Retinol metabolism
- Palmitoyl-CoA + 11-cis-Retinol => CoA + 11-cis-Retinyl palmitate in the cytosol. Palmitoyl-CoA:retinol O-acyltransferase, no gene assigned.
- NAD + 11-cis-Retinol <=> NADH + H+ + 11-cis-Retinal in the cytosol. 11-cis-Retinol:NAD+ oxidoreductase, no gene assigned.

4-hydroxyphenylacetate degradation
- H2O + 2-Hydroxyhepta-2,4-dienedioate => 4-Hydroxy-2-ketopimelate in the cytosol. rxn03347, no gene assigned.

phytyl diphosphate biosynthesis
- NADPH + H+ + Dihydrogeranylgeranyl diphosphate <=> NADP + Tetrahydrogeranylgeranyl diphosphate in the cytosol. tetrahydrogeranylgeranyl-diphosphate:NADP+ oxidoreductase, no gene assigned.

Inositol phosphate metabolism
- H2O + DKDI => 5-Deoxy glucuronic acid in the cytosol. rxn12147, no gene assigned.

Isoquinoline alkaloid biosynthesis
- O2 + L-Tyrosine + Tetrahydrobiopterin => L-Dopa + 4a-Hydroxytetrahydrobiopterin in the cytosol. L-tyrosine,tetrahydrobiopterin:oxygen, no gene assigned.
- NADH + O2 + H+ + tym => H2O + NAD + dopa in the cytosol. Monophenol,L-dopa:oxygen oxidoreductase, no gene assigned.

Chlorocyclohexane and chlorobenzene degradation
- O2 + Hydroxyquinol => Maleylacetate in the cytosol. Benzene-1,2,4-triol:oxygen 1,2-oxidoreductase (decyclizing), no gene assigned.

superpathway of pentose and pentitol degradation
- H2O + D-Arabinono-1,4-lactone <=> D-Arabinonate in the cytosol. D-Arabinono-1,4-lactone lactonohydrolase, no gene assigned.

propene degradation
- NAD + 2-(R)-Hydroxypropyl-CoM <=> NADH + H+ + 2-Oxopropyl-CoM in the cytosol. 2-(2-(R)-Hydroxypropylthio)ethanesulfonate dehydrogenase, no gene assigned.
- NADH + O2 + H+ + Propene <=> H2O + NAD + (S)-1,2-Epoxypropane in the cytosol. alkene,NADH:oxygen oxidoreductase, no gene assigned.

Arachidonic acid metabolism
- 5(S)-HPETE => H2O + LTA4 in the cytosol. arachidonate:oxygen 5-oxidoreductase, no gene assigned.

patulin biosynthesis
- 6-Methylsalicylate <=> CO2 + m-Cresol in the cytosol. 6-Methylsalicylate carboxy-lyase, no gene assigned.

Nitrogen metabolism
- H+ + hco3 + cynt <=> CO2 + cbm in the cytosol. Cyanate C-N-lyase, no gene assigned.

sulfide oxidation III (persulfide dioxygenase)
- H2O + O2 + S-Sulfanylglutathione <=> GSH + Sulfite in the cytosol. S-sulfanylglutathione:oxygen oxidoreductase, no gene assigned.

Xylene degradation
- 2-Oxo-5-methyl-cis-muconate => CO2 + 2-Hydroxy-cis-hex-2,4-dienoate in the cytosol. 2-Oxo-5-methyl-cis-muconate carboxy-lyase, no gene assigned.
- H2O + 2-Hydroxy-5-methyl-cis,cis-muconic semialdehyde => for + 2-Hydroxy-cis-hex-2,4-dienoate in the cytosol. 2-Hydroxy-5-methyl-cis,cis-muconic-semialdehyde formylhydrolase, no gene assigned.

D-Arginine and D-ornithine metabolism
- Ornithine <=> D-Ornithine in the cytosol. L-Ornithine racemase, no gene assigned.
- H2O + O2 + D-Ornithine => NH3 + H2O2 + 2-Oxo-5-aminovalerate in the cytosol. D-Ornithine:oxygen oxidoreductase (deaminating), no gene assigned.

Carbon fixation in photosynthetic organisms
- Phosphate + D-fructose-6-phosphate => H2O + actp + D-Erythrose4-phosphate in the cytosol. D-Fructose-6-phosphate D-erythrose-4-phosphate-lyase, no gene assigned.

D-Alanine metabolism
- 2-Oxoglutarate + D-Alanine <=> Pyruvate + glu-D in the cytosol. D-Alanine:2-oxoglutarate aminotransferase, no gene assigned.

Polycyclic aromatic hydrocarbon degradation
- NADH + O2 + H+ + Terephthalate => NAD + Terephthalate-1,2-cis-dihydrodiol in the cytosol. benzene-1,4-dicarboxylate, NADH:oxygen oxidoreductase, no gene assigned.

acetyl-CoA fermentation to butanoate II
- NADP + 3-Hydroxybutanoyl-CoA <=> NADPH + H+ + aacoa in the cytosol. (S)-3-Hydroxybutanoyl-CoA:NADP+ oxidoreductase, no gene assigned.

Glutathione metabolism
- TSH + Dehydroascorbate => L-Ascorbate + TSST in the cytosol. rxn12048, no gene assigned.

Phosphonate and phosphinate metabolism
- H2O2 + Ciliatine => Phosphate + etha in the cytosol. rxn02962, no gene assigned.

sulfur oxidation II (Fe+3-dependent)
- GSH + S <=> S-Sulfanylglutathione in the cytosol. R08677, no gene assigned.

Atrazine degradation
- 2 H2O + Cyanuric acid => H2CO3 + Biuret in the cytosol. Cyanuric acid amidohydrolase, no gene assigned.

Chloroalkane and chloroalkene degradation
- H2O + 2 Formaldehyde <=> for + meoh in the cytosol. Formaldehyde:formaldehyde oxidoreductase, no gene assigned.
- NAD + CoA + Ethylene oxide => NADH + Acetyl-CoA + H+ in the cytosol. rxn03653, no gene assigned.